Purine metabolism in Homo sapiens
Subsystem of blankName (QuantitativeBiology/ai-hackathon-humangem), a genome-scale metabolic model of Homo sapiens. It holds 109 reactions and 136 genes.

1. ADP phosphohydrolase, EC 3.6.1.5, 3.6.1.6
   ADP + H2O => AMP + H+ + Pi  (cytosol)
   Genes: ENTPD2 or ENTPD1 or ENTPD3 or CANT1 or ENTPD5 or ENTPD8 or ENTPD4 or ENTPD6
   Evidence: PMID 11278936

2. ATP diphosphate-lyase (cyclizing, EC 4.6.1.1, 4.6.1.2
   ATP => cAMP + PPi  (cytosol)
   Genes: (GUCY1B1 and GUCY1A1) or GUCY2C or ADCY2 or GUCY2F or ADCY7 or ADCY4 or GUCY2D or ADCY3 or ADCY10 or GUCY1A2 or ADCY8 or NPR2 or ADCY9 or ADCY1 or NPR1 or ADCY5 or ADCY6
   Evidence: PMID 10966920, 15659711

3. adenosine 3',5'-phosphate 5'-nucleotidohydrolase, EC 3.1.4.17
   cAMP + H2O => AMP + H+  (cytosol)
   Genes: PDE4A or PDE8A or PDE6C or PDE4C or PDE10A or PDE8B or PDE4D or PDE1A or PDE1B or PDE11A or PDE6A or PDE6B or PDE5A or PDE6H or PDE3B or PDE1C or PDE9A or PDE7B or PDE3A or PDE4B or PDE6G or PDE2A or PDE7A
   Evidence: PMID 10441464, 11368177, 14604994, 17324123, 3007144

4. ATP:AMP phosphotransferase, EC 2.7.4.3
   2 ADP <=> AMP + ATP  (cytosol)
   Genes: AK2 or AK6 or AK1 or AK7 or AK3 or AK5 or AK9 or AK4 or AK8 or TAF9
   Evidence: PMID 16798851, 1969292, 211388, 6182143, 6244157

5. ATP:AMP phosphotransferase, EC 2.7.4.3
   2 ADP <=> AMP + ATP  (mitochondria)
   Genes: AK2 or AK6 or AK1 or AK7 or AK3 or AK5 or AK9 or AK4 or AK8 or TAF9
   Evidence: PMID 16798851, 1969292, 211388, 6182143, 6244157

6. adenosine 5'-monophosphate phosphohydrolase, EC 3.1.3.5
   AMP + H2O => adenosine + Pi  (cytosol)
   Genes: ACP3 or NT5C2 or NT5C1A or NT5C3A or NT5C or NT5E or NT5C3B or RBAK or NT5C1B or NT5M
   Evidence: PMID 1550832

7. ATP:adenosine 5'-phosphotransferase, EC 2.7.1.20, 2.7.1.74
   adenosine + ATP => ADP + AMP + H+  (cytosol)
   Genes: ADK or DCK
   Evidence: PMID 132087, 3030413, 6315069

8. Adenosine aminohydrolase, EC 3.5.4.4
   adenosine + H2O => inosine + NH3  (cytosol)
   Genes: ADA2 or ADA
   Evidence: PMID 15016824

9. inosine:phosphate alpha-D-ribosyltransferase, EC 2.4.2.1
   inosine + Pi <=> hypoxanthine + ribose-1-phosphate  (cytosol)
   Genes: PNP
   Evidence: PMID 2301, 37803

10. IMP:diphosphate phospho-D-ribosyltransferase, EC 2.4.2.8
   hypoxanthine + PRPP => IMP + PPi  (cytosol)
   Genes: HPRT1
   Evidence: PMID 16861950

11. IMP 1,2-hydrolase (decyclizing), EC 3.5.4.10
   FAICAR <=> H2O + IMP  (cytosol)
   Genes: ATIC
   Evidence: PMID 8567683, 9332377

12. IMP:NAD+ oxidoreductase, EC 1.1.1.205
   H2O + IMP + NAD+ => H+ + NADH + xanthosine-5-phosphate  (cytosol)
   Genes: IMPDH1 or IMPDH2
   Evidence: PMID 4371273

13. Xanthosine-5'-phosphate:L-glutamine amido-ligase (AMP-forming), EC 6.3.5.2
   ATP + glutamine + H2O + xanthosine-5-phosphate => AMP + glutamate + GMP + 2 H+ + PPi  (cytosol)
   Genes: GMPS
   Evidence: PMID 3436958, 6260205, 8089153

14. ATP:GMP phosphotransferase, EC 2.7.4.8
   ADP + GDP <=> ATP + GMP  (cytosol)
   Genes: GUK1
   Evidence: PMID 8663313

15. inosine-5'-phosphate:NADP+ oxidoreductase (aminating), EC 1.7.1.7
   GMP + H+ + NADPH => IMP + NADP+ + NH3  (cytosol)
   Genes: GMPR2 or GMPR
   Evidence: PMID 12009299, 12669231

16. IMP:L-aspartate ligase (GDP-forming), EC 6.3.4.4
   aspartate + GTP + IMP => adenylosuccinate + GDP + 2 H+ + Pi  (cytosol)
   Genes: ADSS2 or ADSS1
   Evidence: PMID 1592113

17. N6-(1,2-dicarboxyethyl)AMP AMP-lyase (fumarate-forming), EC 4.3.2.2
   AMP + fumarate <=> adenylosuccinate  (cytosol)
   Genes: TNRC6B or ADSL
   Evidence: PMID 1872474

18. inosine 5'-monophosphate phosphohydrolase, EC 3.1.3.5
   H2O + IMP => inosine + Pi  (cytosol)
   Genes: ACP3 or NT5C2 or NT5C1A or NT5C3A or NT5C or NT5E or NT5C3B or RBAK or NT5C1B or NT5M
   Evidence: PMID 11690631, 7999131

19. Insosine Kinase
   ATP + inosine => ADP + H+ + IMP  (cytosol)

20. guanosine 5'-monophosphate phosphohydrolase, EC 3.1.3.5
   GMP + H2O => guanosine + Pi  (cytosol)
   Genes: ACP3 or NT5C2 or NT5C1A or NT5C3A or NT5C or NT5E or NT5C3B or RBAK or NT5C1B or NT5M
   Evidence: PMID 10899995

21. guanosine:phosphate alpha-D-ribosyltransferase, EC 2.4.2.15, 2.4.2.1
   guanosine + Pi <=> guanine + ribose-1-phosphate  (cytosol)
   Genes: PNP
   Evidence: PMID 2301, 37803

22. GMP:diphosphate 5-phospho-alpha-D-ribosyltransferase, EC 2.4.2.8
   guanine + PRPP => GMP + PPi  (cytosol)
   Genes: HPRT1
   Evidence: PMID 15178494, 17081813, 7402756

23. Guanine aminohydrolase, EC 3.5.4.3
   guanine + H2O => NH3 + xanthine  (cytosol)
   Genes: GDA
   Evidence: PMID 10348987, 14342518, 16742482, 4821397, 4822729, 950009

24. xanthine:NAD+ oxidoreductase, EC 1.17.1.4
   H2O + NAD+ + xanthine => H+ + NADH + urate  (cytosol)
   Genes: XDH
   Evidence: PMID 11246119, 12632927

25. MAR06602, EC 1.11.1.7
   H2O2 + urate <=> alloxan + 2 H+ + urea  (cytosol)
   Genes: PRDX6 or EPX or PXDN or LPO
   Evidence: PMID 10600166

26. MAR06605
   H2O + urate radical <=> hydroxide + urate  (cytosol)
   Evidence: PMID 8325534

27. MAR06606
   ascorbate + urate radical <=> monodehydroascorbate + urate  (cytosol)
   Evidence: PMID 8325534

28. MAR06607
   H2O + urate radical <=> hydroxyl radical + urate  (cytosol)

29. urate:oxygen oxidoreductase, EC 1.7.3.3
   H2O + O2 + urate <=> 5-hydroxyisourate + H2O2  (cytosol)

30. MAR06610
   5-hydroxyisourate + H2O => allantoin + CO2  (cytosol)
   Evidence: PMID 8248161, 11342423

31. (S)-allantoin amidohydrolase, EC 3.5.2.5
   allantoin + H2O <=> allantoate + H+  (cytosol)
   Evidence: PMID 11342423, 8248161

32. Allantoate amidinohydrolase, EC 3.5.3.4
   allantoate + H2O => urea + ureidoglycolate  (cytosol)
   Genes: ALLC

33. MAR03167, EC 2.5.1.18
   urate => H+ + urate radical  (cytosol)
   Evidence: PMID 8325534

34. Xanthine:oxygen oxidoreductase, EC 1.17.3.2
   H2O + O2 + xanthine => H2O2 + urate  (cytosol)
   Genes: XDH
   Evidence: PMID 16087479, 1643670, 16756494, 18600557, 8343533

35. xanthosine:orthophosphate ribosyltransferase, EC 2.4.2.1
   Pi + xanthosine <=> ribose-1-phosphate + xanthine  (cytosol)
   Genes: PNP
   Evidence: PMID 2301, 37803

36. XMP:pyrophosphate phosphoribosyltransferase, EC 2.4.2.22
   PRPP + xanthine => PPi + xanthosine-5-phosphate  (cytosol)
   Genes: HPRT1

37. Xanthosine-5'-phosphate:ammonia ligase (AMP-forming), EC 6.3.4.1
   ATP + NH3 + xanthosine-5-phosphate => AMP + GMP + H+ + PPi  (cytosol)
   Genes: GMPS
   Evidence: PMID 6260205, 6698284, 7559506, 7706277, 8089153

38. xanthosine 5'-phosphate phosphohydrolase, EC 3.1.3.5
   H2O + xanthosine-5-phosphate => Pi + xanthosine  (cytosol)
   Genes: ACP3 or NT5C2 or NT5C1A or NT5C3A or NT5C or NT5E or NT5C3B or RBAK or NT5C1B or NT5M
   Evidence: PMID 11690631, 17405878, 6284244, 7999131

39. Deoxyguanosine:orthophosphate ribosyltransferase, EC 2.4.2.1, 2.4.2.4
   2-deoxy-D-ribose-1-phosphate + guanine <=> deoxyguanosine + Pi  (cytosol)
   Genes: PNP
   Evidence: PMID 2301, 37803

40. ATP:deoxyguanosine 5'-phosphotransferase, EC 2.7.1.113
   ATP + deoxyguanosine => ADP + dGMP + H+  (cytosol)
   Genes: DGUOK
   Evidence: PMID 15748706

41. 2'-deoxyguanosine 5'-monophosphate phosphohydrolase, EC 3.1.3.5
   dGMP + H2O => deoxyguanosine + Pi  (cytosol)
   Genes: ACP3 or NT5C2 or NT5C1A or NT5C3A or NT5C or NT5E or NT5C3B or RBAK or NT5C1B or NT5M
   Evidence: PMID 11690631, 17405878, 6284244, 7999131

42. ATP:dGMP phosphotransferase, EC 2.7.4.8
   ADP + dGDP <=> ATP + dGMP  (cytosol)
   Genes: GUK1
   Evidence: PMID 164875, 211390, 3024975, 4307347, 5552394

43. hypoxanthine:NAD+ oxidoreductase, EC 1.17.1.4
   H2O + hypoxanthine + NAD+ => H+ + NADH + xanthine  (cytosol)
   Genes: XDH
   Evidence: PMID 2713424, 8248161

44. Hypoxanthine:oxygen oxidoreductase, EC 1.17.3.2
   H2O + hypoxanthine + O2 => H2O2 + xanthine  (cytosol)
   Genes: XDH
   Evidence: PMID 11993848, 1643670, 3010873, 8343533

45. Deoxyinosine:orthophosphate ribosyltransferase, EC 2.4.2.1, 2.4.2.4
   2-deoxy-D-ribose-1-phosphate + hypoxanthine <=> deoxyinosine + Pi  (cytosol)
   Genes: PNP
   Evidence: PMID 2301, 37803

46. Adenosine Kinase
   adenosine + GTP => AMP + GDP + H+  (cytosol)
   Evidence: PMID 16816105, 17403938

47. Adenosine Kinase
   adenosine + dGTP => AMP + dGDP + H+  (cytosol)
   Evidence: PMID 16816105, 17403938

48. dGTP:pyruvate 2-O-phosphotransferase, EC 2.7.1.40
   dGDP + H+ + PEP => dGTP + pyruvate  (cytosol)
   Genes: PKM or PKLR
   Evidence: PMID 1009117, 7154942

49. ATP:dGDP phosphotransferase, EC 2.7.4.6
   ADP + dGTP <=> ATP + dGDP  (cytosol)
   Genes: NME3 or NME4 or NME7 or NME6 or NME1 or NME2
   Evidence: PMID 11768308, 2546816, 2832402

50. adenosine 5'-monophosphate phosphohydrolase, EC 3.1.3.5
   AMP + H2O => adenosine + Pi  (extracellular)
   Genes: ACP3 or NT5C2 or NT5C1A or NT5C3A or NT5C or NT5E or NT5C3B or RBAK or NT5C1B or NT5M
   Evidence: PMID 1550832

51. Adenosine aminohydrolase, EC 3.5.4.4
   adenosine + H2O => inosine + NH3  (extracellular)
   Genes: ADA2 or ADA
   Evidence: PMID 15016824

52. adenosine 5'-monophosphate phosphohydrolase, EC 3.1.3.5
   AMP + H2O => adenosine + Pi  (mitochondria)
   Genes: ACP3 or NT5C2 or NT5C1A or NT5C3A or NT5C or NT5E or NT5C3B or RBAK or NT5C1B or NT5M
   Evidence: PMID 1550832

53. GTP diphosphate-lyase (cyclizing, EC 4.6.1.1, 4.6.1.2
   GTP => cGMP + PPi  (cytosol)
   Genes: (GUCY1B1 and GUCY1A1) or GUCY2C or ADCY2 or GUCY2F or ADCY7 or ADCY4 or GUCY2D or ADCY3 or ADCY10 or GUCY1A2 or ADCY8 or NPR2 or ADCY9 or ADCY1 or NPR1 or ADCY5 or ADCY6
   Evidence: PMID 11952099

54. Guanosine 3',5'-cyclic phosphate 5'-nucleotidohydrolase, EC 3.1.4.17, 3.1.4.35
   cGMP + H2O => GMP + H+  (cytosol)
   Genes: PDE4A or PDE8A or PDE6C or PDE4C or PDE10A or PDE8B or PDE4D or PDE1A or PDE1B or PDE11A or PDE6A or PDE6B or PDE5A or PDE6H or PDE3B or PDE1C or PDE9A or PDE7B or PDE3A or PDE4B or PDE6G or PDE2A or PDE7A
   Evidence: PMID 14604994

55. AMP aminohydrolase, EC 3.5.4.17, 3.5.4.6
   AMP + H2O => IMP + NH3  (cytosol)
   Genes: AMPD2 or AMPD1 or AMPD3
   Evidence: PMID 12482028, 7034783

56. AMP:diphosphate phospho-D-ribosyltransferase, EC 2.4.2.7
   adenine + PRPP => AMP + PPi  (cytosol)
   Genes: APRT
   Evidence: PMID 6778226, 692402

57. AMP:diphosphate phospho-D-ribosyltransferase, EC 2.4.2.7
   adenine + PRPP => AMP + PPi  (extracellular)
   Genes: APRT
   Evidence: PMID 6778226, 692402

58. GDP phosphohydrolase, EC 3.6.1.5, 3.6.1.6, 3.6.1.42
   GDP + H2O => GMP + H+ + Pi  (extracellular)
   Genes: ENTPD2 or ENTPD1 or ENTPD3 or CANT1 or ENTPD5 or ENTPD8 or ENTPD4 or ENTPD6
   Evidence: PMID 8529670

59. guanosine 5'-monophosphate phosphohydrolase, EC 3.1.3.5
   GMP + H2O => guanosine + Pi  (extracellular)
   Genes: ACP3 or NT5C2 or NT5C1A or NT5C3A or NT5C or NT5E or NT5C3B or RBAK or NT5C1B or NT5M
   Evidence: PMID 10899995

60. ATP:GMP phosphotransferase, EC 2.7.4.8
   ADP + GDP <=> ATP + GMP  (mitochondria)
   Genes: GUK1
   Evidence: PMID 8663313

61. ATP:guanosine 5'-phosphotransferase, EC 2.7.1.73
   ADP + GMP + H+ => ATP + guanosine  (mitochondria)

62. GTP diphosphohydrolase (diphosphate-forming), EC 3.6.1.19, 3.6.1.8
   GTP + H2O => GMP + H+ + PPi  (cytosol)
   Genes: ITPA
   Evidence: PMID 11278832, 4310599

63. GTP:pyruvate 2-O-phosphotransferase, EC 2.7.1.40
   GDP + H+ + PEP => GTP + pyruvate  (cytosol)
   Genes: PKM or PKLR
   Evidence: PMID 1009117, 7154942

64. ITP phosphohydrolase, EC 3.6.1.5
   H2O + ITP => H+ + IDP + Pi  (extracellular)
   Genes: ENTPD1 or ENTPD3 or ENTPD8
   Evidence: PMID 15652174, 16752921, 17095758

65. 5-phosphoribosylamine:diphosphate phospho-alpha-D-ribosyltransferase (glutamate-amidating), EC 2.4.2.14
   glutamine + H2O + PRPP => 5-phosphoribosylamine + glutamate + PPi  (cytosol)
   Genes: PPAT
   Evidence: PMID 447621, 8380692

66. 5-Phospho-D-ribosylamine:glycine ligase (ADP-forming), EC 6.3.4.13
   5-phosphoribosylamine + ATP + glycine => ADP + GAR + H+ + Pi  (cytosol)
   Genes: GART
   Evidence: PMID 8299947

67. ITP:D-glucose 6-phosphotransferase, EC 2.7.1.1
   glucose + ITP => glucose-6-phosphate + H+ + IDP  (cytosol)
   Genes: HKDC1 or HK1 or HK2 or HK3
   Evidence: PMID 16906315, 7061426, 7150652, 8717435

68. ATP:IDP phosphotransferase, EC 2.7.4.6
   ADP + ITP <=> ATP + IDP  (cytosol)
   Genes: NME3 or NME4 or NME7 or NME6 or NME1 or NME2
   Evidence: PMID 11768308

69. ITP:D-fructose 6-phosphotransferase, EC 2.7.1.1
   fructose + ITP => fructose-6-phosphate + H+ + IDP  (cytosol)
   Genes: HKDC1 or HK1 or HK2 or HK3
   Evidence: PMID 16906315, 7061426, 7150652, 8717435

70. ITP:D-mannose 6-phosphotransferase, EC 2.7.1.1
   ITP + mannose => H+ + IDP + mannose-6-phosphate  (cytosol)
   Genes: HKDC1 or HK1 or HK2 or HK3
   Evidence: PMID 16906315, 7061426, 7150652, 8717435

71. ITP:D-glucosamine 6-phosphotransferase, EC 2.7.1.1
   glucosamine + ITP => glucosamine-6-phosphate + H+ + IDP  (cytosol)
   Genes: HKDC1 or HK1 or HK2 or HK3
   Evidence: PMID 16906315, 7061426, 7150652, 8717435

72. 2'-deoxyadenosine 5'-triphosphate:oxydized-thioredoxin 2'-oxidoreductase, EC 1.17.4.1
   ATP + thioredoxin => dATP + H2O + oxidized thioredoxin  (cytosol)
   Genes: (RRM2B and TXN2 and RRM1 and RRM2) or (RRM2B and TXN and RRM1 and RRM2)
   Evidence: PMID 6121703, 8074691

73. dATP:D-glucose 6-phosphotransferase, EC 2.7.1.1
   dATP + glucose => dADP + glucose-6-phosphate + H+  (cytosol)
   Genes: HKDC1 or HK1 or HK2 or HK3
   Evidence: PMID 16906315, 7061426, 7150652, 8717435

74. dATP:pyruvate 2-O-phosphotransferase, EC 2.7.1.40
   dADP + H+ + PEP => dATP + pyruvate  (cytosol)
   Genes: PKM or PKLR
   Evidence: PMID 1009117, 7154942

75. dATP:D-fructose 6-phosphotransferase, EC 2.7.1.1
   dATP + fructose => dADP + fructose-6-phosphate + H+  (cytosol)
   Genes: HKDC1 or HK1 or HK2 or HK3
   Evidence: PMID 16906315, 7061426, 7150652, 8717435

76. ATP:dAMP phosphotransferase, EC 2.7.4.11, 2.7.4.3
   ADP + dADP <=> ATP + dAMP  (cytosol)
   Genes: AK2 or ACADVL or AK6 or ACOX3 or AK1 or ACADM or AK7 or AK3 or ACAD8 or AK5 or AK9 or AK4 or AK8 or ACAD9
   Evidence: PMID 11768308

77. 2'-deoxyadenosine 5'-monophosphate phosphohydrolase, EC 3.1.3.5
   dAMP + H2O => deoxyadenosine + Pi  (cytosol)
   Genes: ACP3 or NT5C2 or NT5C1A or NT5C3A or NT5C or NT5E or NT5C3B or RBAK or NT5C1B or NT5M
   Evidence: PMID 11690631, 17405878, 6284244, 7999131

78. deoxyadenosine aminohydrolase, EC 3.5.4.4
   deoxyadenosine + H2O => deoxyinosine + NH3  (cytosol)
   Genes: ADA2 or ADA
   Evidence: PMID 12381379, 4625871, 9388

79. Deoxyadenosine:orthophosphate ribosyltransferase, EC 2.4.2.1, 2.4.2.4
   2-deoxy-D-ribose-1-phosphate + adenine <=> deoxyadenosine + Pi  (cytosol)
   Genes: PNP
   Evidence: PMID 2301, 37803

80. ATP:dADP phosphotransferase, EC 2.7.4.6
   ADP + dATP <=> ATP + dADP  (cytosol)
   Genes: NME3 or NME4 or NME7 or NME6 or NME1 or NME2
   Evidence: PMID 11768308

81. dATP:D-mannose 6-phosphotransferase, EC 2.7.1.1
   dATP + mannose => dADP + H+ + mannose-6-phosphate  (cytosol)
   Genes: HKDC1 or HK1 or HK2 or HK3
   Evidence: PMID 16906315, 7061426, 7150652, 8717435

82. dATP:D-glucosamine 6-phosphotransferase, EC 2.7.1.1
   dATP + glucosamine => dADP + glucosamine-6-phosphate + H+  (cytosol)
   Genes: HKDC1 or HK1 or HK2 or HK3
   Evidence: PMID 16906315, 7061426, 7150652, 8717435

83. 2'-deoxyadenosine 5'-diphosphate:oxidized-thioredoxin 2'-oxidoreductase, EC 1.17.4.1
   ADP + thioredoxin => dADP + H2O + oxidized thioredoxin  (cytosol)
   Genes: (RRM2B and TXN2 and RRM1 and RRM2) or (RRM2B and TXN and RRM1 and RRM2)
   Evidence: PMID 6121703, 8074691

84. 2'-deoxyguanosine 5'-triphosphate:oxydized-thioredoxin 2'-oxidoreductase, EC 1.17.4.1
   GTP + thioredoxin => dGTP + H2O + oxidized thioredoxin  (cytosol)
   Genes: (RRM2B and TXN2 and RRM1 and RRM2) or (RRM2B and TXN and RRM1 and RRM2)
   Evidence: PMID 6121703, 8074691

85. 2'-deoxyguanosine 5'-diphosphate:oxidized-thioredoxin 2'-oxidoreductase, EC 1.17.4.1
   GDP + thioredoxin => dGDP + H2O + oxidized thioredoxin  (cytosol)
   Genes: (RRM2B and TXN2 and RRM1 and RRM2) or (RRM2B and TXN and RRM1 and RRM2)
   Evidence: PMID 6121703, 8074691

86. 2'-deoxyuridine 5'-triphosphate:oxydized-thioredoxin 2'-oxidoreductase, EC 1.17.4.1
   CTP + thioredoxin => dCTP + H2O + oxidized thioredoxin  (cytosol)
   Genes: (RRM2B and TXN2 and RRM1 and RRM2) or (RRM2B and TXN and RRM1 and RRM2)
   Evidence: PMID 6121703, 8074691

87. 2'-deoxyuridine 5'-triphosphate:oxydized-thioredoxin 2'-oxidoreductase, EC 1.17.4.1
   thioredoxin + UTP => dUTP + H2O + oxidized thioredoxin  (cytosol)
   Genes: (RRM2B and TXN2 and RRM1 and RRM2) or (RRM2B and TXN and RRM1 and RRM2)
   Evidence: PMID 6121703, 8074691

88. 2'-deoxycytidine diphosphate:oxidized-thioredoxin 2'-oxidoreductase, EC 1.17.4.1
   CDP + thioredoxin => dCDP + H2O + oxidized thioredoxin  (cytosol)
   Genes: (RRM2B and TXN2 and RRM1 and RRM2) or (RRM2B and TXN and RRM1 and RRM2)
   Evidence: PMID 6121703, 8074691

89. 2'-deoxyuridine 5'-diphosphate:oxidized-thioredoxin 2'-oxidoreductase, EC 1.17.4.1
   thioredoxin + UDP => dUDP + H2O + oxidized thioredoxin  (cytosol)
   Genes: (RRM2B and TXN2 and RRM1 and RRM2) or (RRM2B and TXN and RRM1 and RRM2)
   Evidence: PMID 6121703, 8074691

90. 1-(5-phospho-D-ribosyl)-5-amino-4-imidazolecarboxylate carboxy-lyase, EC 4.1.1.21
   5-phosphoribosyl-4-carboxy-5-aminoimidazole + H+ <=> AIR + CO2  (cytosol)
   Genes: PAICS
   Evidence: PMID 4772278

91. 5'-Phosphoribosylformylglycinamide:L-glutamine amido-ligase (ADP-forming), EC 6.3.5.3
   ATP + glutamine + H2O + N-formyl-GAR => 5-phosphoribosylformylglycinamidine + ADP + glutamate + H+ + Pi  (cytosol)
   Genes: PFAS
   Evidence: PMID 6722784

92. 2-(Formamido)-N1-(5-phosphoribosyl)acetamidine cyclo-ligase (ADP-forming), EC 6.3.3.1
   5-phosphoribosylformylglycinamidine + ATP => ADP + AIR + 2 H+ + Pi  (cytosol)
   Genes: GART
   Evidence: PMID 4084560

93. 1-(5-Phosphoribosyl)-5-amino-4-carboxyimidazole:L-aspartate ligase (ADP-forming), EC 6.3.2.6
   5-phosphoribosyl-4-carboxy-5-aminoimidazole + aspartate + ATP => ADP + H+ + Pi + SAICAR  (cytosol)
   Genes: PAICS
   Evidence: PMID 17224163

94. 1-(5'-Phosphoribosyl)-5-amino-4-(N-succinocarboxamide)-imidazole AMP-lyase, EC 4.3.2.2
   AICAR + fumarate <=> SAICAR  (cytosol)
   Genes: TNRC6B or ADSL
   Evidence: PMID 1872474

95. 10-Formyltetrahydrofolate:5'-phosphoribosyl-5-amino-4-imidazolecarboxamide formyltransferase, EC 2.1.2.3
   10-formyl-THF + AICAR <=> FAICAR + THF  (cytosol)
   Genes: ATIC
   Evidence: PMID 11381136

96. GTP:uridine 5'-phosphotransferase, EC 2.7.1.48
   GTP + uridine => GDP + H+ + UMP  (cytosol)
   Genes: UCK1 or UCK2 or UCKL1

97. MAR06603, EC 1.11.1.7
   H2O2 + urate <=> alloxan + 2 H+ + urea  (extracellular)
   Genes: PRDX6 or EPX or PXDN or LPO
   Evidence: PMID 10600166

98. ADP-ribose ribophosphohydrolase, EC 3.6.1.13, 3.6.1.53
   ADP-ribose + H2O => AMP + 2 H+ + ribose-5-phosphate  (cytosol)
   Genes: NUDT5 or ADPRM or NUDT9

99. Hypoxanthine:oxygen oxidoreductase, EC 1.17.3.2
   FAD + H2O + hypoxanthine => FADH2 + xanthine  (peroxisome)
   Genes: XDH

100. xanthine:NAD+ oxidoreductase, EC 1.17.1.4
   H2O + NAD+ + xanthine => H+ + NADH + urate  (peroxisome)
   Genes: XDH
   Evidence: PMID 11246119, 12632927

101. Xanthine:oxygen oxidoreductase, EC 1.17.3.2
   FAD + H2O + xanthine => FADH2 + urate  (peroxisome)
   Genes: XDH
   Evidence: PMID 16087479, 1643670, 16756494, 18600557, 8343533

102. Adenine aminohydrolase
   adenine + H2O => hypoxanthine + NH3  (cytosol)

103. ATP:GDP phosphotransferase, EC 2.7.4.6
   ADP + GTP <=> ATP + GDP  (cytosol)
   Genes: NME3 or NME4 or NME7 or NME6 or NME1 or NME2
   Evidence: PMID 11768308

104. ATP:GDP phosphotransferase, EC 2.7.4.6
   ADP + GTP <=> ATP + GDP  (mitochondria)
   Genes: NME3 or NME4 or NME7 or NME6 or NME1 or NME2
   Evidence: PMID 11768308

105. ATP:dADP phosphotransferase, EC 2.7.4.6
   ADP + dATP => ATP + dADP  (mitochondria)
   Genes: NME3 or NME4 or NME7 or NME6 or NME1 or NME2
   Evidence: PMID 11768308

106. ATP:dGDP phosphotransferase, EC 2.7.4.6
   ADP + dGTP => ATP + dGDP  (mitochondria)
   Genes: NME3 or NME4 or NME7 or NME6 or NME1 or NME2
   Evidence: PMID 11768308, 2546816, 2832402

107. 3'-Nucleotidase (AMP), Lysosomal, EC 3.1.3.2
   H2O + 3-Adenosine Monophosphate => adenosine + Pi  (lysosome)
   Genes: ACP3 or ACP5 or ACP2 or ACP6

108. Peroxidase, EC 1.11.1.7
   H2O2 + urate <=> 2 H+ + urea + alloxan  (nucleus)
   Genes: MPO
   Evidence: PMID 10600166

109. 5-hydroxy-2-oxo-4-ureido-2,5-dihydro-1H-imidazole-5-carboxylate carboxy-lyase [(S)-allantoin-forming], EC 4.1.1.97
   H+ + 5-Hydroxy-2-oxo-4-ureido-2,5-dihydro-1H-imidazole-5-carboxylate => allantoin + CO2  (cytosol)
   Genes: URAD
   Evidence: PMID 16462750